# De Novo Triacylglycerol Biosynthesis TG(18:3(6Z,9Z,12Z)/24:0/20:4(8Z,11Z,14Z,17Z)) (SMP0156884)

Organism: Bos taurus
Category: Metabolite Pathway / Metabolic
Propagated by homology from SMP0024497

## Summary
A triglyceride (TG, triacylglycerol, TAG, or triacylglyceride) is an ester derived from glycerol and three fatty acids. Triglycerides are the main constituents of body fat in humans and other animals, as well as vegetable fat. They are also present in the blood to enable the bidirectional transference of adipose fat and blood glucose from the liver, and are a major component of human skin oils. (Wikipedia) De novo biosynthesis of triglycerides is also known as the phosphatidic acid pathway, and it is mainly associated with the liver and adipose tissue. All membrane-localized enzymes are coloured dark green in the image. First, dihydroxyacetone phosphate (or glycerone phosphate) from glycolysis is used by the cytosolic enzyme glycerol-3-phosphate dehydrogenase [NAD(+)] to synthesize sn-glycerol 3-phosphate. Second, the mitochondrial outer membrane enzyme glycerol-3-phosphate acyltransferase esterifies an acyl-group to the sn-1 position of sn-glycerol 3-phosphate to form 1-acyl-sn-glycerol 3-phosphate (lysophosphatidic acid or LPA). The next three steps are localized to the endoplasmic reticulum membrane. The enzyme 1-acyl-sn-glycerol-3-phosphate acyltransferase converts LPA into phosphatidic acid (1,2-diacyl-sn-glycerol 3-phosphate) by esterifying an acyl-group to the sn-2 position of the glycerol backbone. Next, magnesium-dependent phosphatidate phosphatase catalyzes the conversion of phosphatidic acid into diacylglycerol. Last, the enzyme diacylglycerol O-acyltransferase synthesizes triacylglycerol from diacylglycerol and a fatty acyl-CoA.

## Proteins
Glycerol-3-phosphate dehydrogenase [NAD(+)], cytoplasmic (GPD1, Q5EA88)

## Metabolites
Coenzyme A; DG(18:3(6Z,9Z,12Z)/24:0/0:0); Dihydroxyacetone phosphate; Eicosatetraenoyl-CoA; Glycerol 3-phosphate; Hydrogen Ion; LysoPA(18:3(6Z,9Z,12Z)/0:0); NAD; NADH; PA(18:3(6Z,9Z,12Z)/24:0); Phosphate; Tetracosanoyl-CoA  ; TG(18:3(6Z,9Z,12Z)/24:0/20:4(8Z,11Z,14Z,17Z)); Water; γ-Linolenoyl-CoA

## Reactions among these elements
1. Dihydroxyacetone phosphate + NADH => Glycerol 3-phosphate + NAD; catalyst: Glycerol-3-phosphate dehydrogenase [NAD(+)], cytoplasmic (GPD1)
2. γ-Linolenoyl-CoA + Glycerol 3-phosphate => Coenzyme A + LysoPA(18:3(6Z,9Z,12Z)/0:0); catalyst: Glycerol-3-phosphate acyltransferase (GNPAT)
3. LysoPA(18:3(6Z,9Z,12Z)/0:0) + Tetracosanoyl-CoA   => Coenzyme A + PA(18:3(6Z,9Z,12Z)/24:0); catalyst: 1-Acyl-sn-glycerol-3-phosphate acyltransferase (AGPAT1)
4. PA(18:3(6Z,9Z,12Z)/24:0) + Water => DG(18:3(6Z,9Z,12Z)/24:0/0:0) + Phosphate; catalyst: Phosphatidate phosphatase
5. DG(18:3(6Z,9Z,12Z)/24:0/0:0) + Eicosatetraenoyl-CoA => TG(18:3(6Z,9Z,12Z)/24:0/20:4(8Z,11Z,14Z,17Z)) + Coenzyme A; catalyst: Diacylglycerol O-acyltransferase

## References
PMID 16305752, PMID 16276094, PMID 11860120, PMID 19393038, PMID 11827942, PMID 12077321